One subsystem of SRR9206218.asm1 (Gibbons-Lab/2021_microbiome_course_data), a genome-scale metabolic model of an organism or community that the file does not name: 20 reactions and 17 genes.
The model file names no subsystems; reactions are grouped by the subsystem or pathway that their identifiers have in BiGG, VMH, KEGG or MetaCyc, so a group may be only a fragment of its pathway.

reaction | equation | compartment | EC | gene rule | PMID
Anthranilate phosphoribosyltransferase | Anthranilate + 5-Phospho-alpha-D-ribose 1-diphosphate -> Diphosphate + N-(5-Phospho-D-ribosyl)anthranilate | cytosol | 2.4.2.18 | - | -
Phosphoribosylanthranilate isomerase (irreversible) | N-(5-Phospho-D-ribosyl)anthranilate -> 1-(2-Carboxyphenylamino)-1-deoxy-D-ribulose 5-phosphate | cytosol | 5.3.1.24 | - | -
Indole-3-glycerol-phosphate synthase | 1-(2-Carboxyphenylamino)-1-deoxy-D-ribulose 5-phosphate + H+ -> C'-(3-Indolyl)-glycerol 3-phosphate + CO2 + H2O | cytosol | 4.1.1.48 | - | -
Tryptophan synthase (indoleglycerol phosphate) | C'-(3-Indolyl)-glycerol 3-phosphate + L-Serine -> Glyceraldehyde 3-phosphate + H2O + L-Tryptophan | cytosol | 4.2.1.20 | k141_1302_53 or k141_456_1 or (k141_1302_53 and k141_456_1) | -
Tryptophanase (L-tryptophan) | H2O + L-Tryptophan <-> Indole + Ammonium + Pyruvate | cytosol | 4.1.99.1 | k141_1343_59 | -
Tryptophan synthase (indole) | Indole + L-Serine -> H2O + L-Tryptophan | cytosol | 4.2.1.122, 4.2.1.20 | k141_1302_53 or k141_456_1 | -
Tryptophan synthase (indoleglycerol phosphate) | C'-(3-Indolyl)-glycerol 3-phosphate -> Glyceraldehyde 3-phosphate + Indole | cytosol | 4.1.2.8, 4.2.1.20 | k141_456_1 | -
3-deoxy-D-arabino-heptulosonate 7-phosphate synthetase | D-Erythrose 4-phosphate + H2O + Phosphoenolpyruvate -> 2-Dehydro-3-deoxy-D-arabino-heptonate 7-phosphate + Phosphate | cytosol | 2.5.1.54 | k141_607_2 or k141_701_103 | -
3-dehydroquinate synthase | 2-Dehydro-3-deoxy-D-arabino-heptonate 7-phosphate -> 3-Dehydroquinate + Phosphate | cytosol | 4.2.3.4 | k141_388_83 | -
3-dehydroquinate dehydratase, irreversible | 3-Dehydroquinate -> 3-Dehydroshikimate + H2O | cytosol | 4.2.1.10 | k141_1321_107 or k141_388_83 or k141_701_140 | -
Shikimate dehydrogenase | 3-Dehydroshikimate + H+ + NADPH <-> NADP+ + Shikimate | cytosol | 1.1.1.25, 1.1.1.282 | k141_1231_27 or k141_388_83 | -
Shikimate kinase | ATP + Shikimate -> ADP + H+ + Shikimate 5-phosphate | cytosol | 2.7.1.71 | k141_267_5 or k141_388_83 | -
3-phosphoshikimate 1-carboxyvinyltransferase | Phosphoenolpyruvate + Shikimate 5-phosphate <-> 5-O-(1-Carboxyvinyl)-3-phosphoshikimate + Phosphate | cytosol | 2.5.1.19 | k141_388_83 or k141_463_6 | -
Chorismate synthase | 5-O-(1-Carboxyvinyl)-3-phosphoshikimate -> Chorismate + Phosphate | cytosol | 4.2.3.5 | k141_463_7 | -
Chorismate mutase | Chorismate -> Prephenate | cytosol | 5.4.99.5 | k141_701_103 or k141_701_104 | -
Prephenate dehydrogenase | NAD+ + Prephenate -> 3-(4-Hydroxyphenyl)pyruvate + CO2 + NADH | cytosol | 1.3.1.12 | k141_463_32 | -
Tyrosine transaminase | 2-Oxoglutarate + L-Tyrosine <-> 3-(4-Hydroxyphenyl)pyruvate + L-Glutamate | cytosol | 2.6.1.1, 2.6.1.5, 2.6.1.57, 2.6.1.9 | k141_1309_6 or k141_414_18 or k141_49_20 | -
Phenylalanine transaminase | 2-Oxoglutarate + L-Phenylalanine <-> L-Glutamate + Phenylpyruvate | cytosol | 2.6.1.1, 2.6.1.5, 2.6.1.57, 2.6.1.9 | k141_1309_6 or k141_414_18 or k141_49_20 | -
Prephenate dehydratase | H+ + Prephenate -> CO2 + H2O + Phenylpyruvate | cytosol | 4.2.1.51, 4.2.1.91 | k141_701_104 | -
Indole 3 pyruvate decarboxylase | H+ + Indolepyruvate <-> CO2 + Indole 3 acetaldehyde | cytosol | 4.1.1.43, 4.1.1.74 | - | -

Genes: k141_701_103, k141_701_104, k141_463_7, k141_607_2, k141_388_83, k141_1321_107, k141_701_140, k141_1309_6, k141_414_18, k141_49_20, k141_463_32, k141_463_6, k141_1231_27, k141_267_5, k141_1343_59, k141_1302_53, k141_456_1

Subsystem: Tyrosine, Tryptophan, and Phenylalanine Metabolism